# De Novo Triacylglycerol Biosynthesis TG(18:2(9Z,12Z)/22:0/22:0) (SMP0090838, PW091858)

Organism: Rattus norvegicus
Category: Metabolic

## Summary
A triglyceride (TG, triacylglycerol, TAG, or triacylglyceride) is an ester derived from glycerol and three fatty acids. Triglycerides are the main constituents of body fat in humans and other animals, as well as vegetable fat. They are also present in the blood to enable the bidirectional transference of adipose fat and blood glucose from the liver, and are a major component of human skin oils (Wikipedia). De novo biosynthesis of triglycerides is also known as the phosphatidic acid pathway, and it is mainly associated with the liver and adipose tissue. All membrane-localized enzymes are coloured dark green in the image. First, dihydroxyacetone phosphate (or glycerone phosphate) from glycolysis is used by the cytosolic enzyme glycerol-3-phosphate dehydrogenase [NAD(+)] to synthesize sn-glycerol 3-phosphate. Second, the mitochondrial outer membrane enzyme glycerol-3-phosphate acyltransferase esterifies an acyl-group to the sn-1 position of sn-glycerol 3-phosphate to form 1-acyl-sn-glycerol 3-phosphate (lysophosphatidic acid or LPA). The next three steps are localized to the endoplasmic reticulum membrane. The enzyme 1-acyl-sn-glycerol-3-phosphate acyltransferase converts LPA into phosphatidic acid (1,2-diacyl-sn-glycerol 3-phosphate) by esterifying an acyl-group to the sn-2 position of the glycerol backbone. Next, magnesium-dependent phosphatidate phosphatase catalyzes the conversion of phosphatidic acid into diacylglycerol. Last, the enzyme diacylglycerol O-acyltransferase synthesizes triacylglycerol from diacylglycerol and a fatty acyl-CoA.

## Reactions
1. NADH + Dihydroxyacetone phosphate + Hydrogen Ion => NAD + Glycerol 3-phosphate; enzyme: Glycerol-3-phosphate dehydrogenase [NAD(+)], cytoplasmic (Gpd1l)
2. Linoleoyl-CoA + Glycerol 3-phosphate => Coenzyme A + LPA(18:2(9Z,12Z)/0:0); enzyme: Glycerol-3-phosphate acyltransferase 2, mitochondrial (Gpat2)
3. Transport: LPA(18:2(9Z,12Z)/0:0) [Mitochondrial Outer Membrane] => LPA(18:2(9Z,12Z)/0:0) [Endoplasmic Reticulum Membrane]
4. LPA(18:2(9Z,12Z)/0:0) + Docosanoyl-CoA => Coenzyme A + PA(18:2(9Z,12Z)/22:0); enzyme: 1-acylglycerol-3-phosphate O-acyltransferase 1
5. Water + PA(18:2(9Z,12Z)/22:0) => DG(18:2(9Z,12Z)/22:0/0:0) + Phosphate; enzyme: Lipin 2
6. DG(18:2(9Z,12Z)/22:0/0:0) + Docosanoyl-CoA => Coenzyme A + TG(18:2(9Z,12Z)/22:0/22:0); enzyme: Diacylglycerol O-acyltransferase (Dgat1)

## Linked pathways
Glycolysis via Dihydroxyacetone phosphate

## Proteins
Glycerol-3-phosphate dehydrogenase [NAD(+)] (Gpd1l, D3ZAP9); Glycerol-3-phosphate acyltransferase 2, mitochondrial (Gpat2, D3ZI76); 1-acylglycerol-3-phosphate O-acyltransferase 1; Lipin 2; Diacylglycerol O-acyltransferase 1 (Dgat1, Q9ERM3)

## Metabolites
Coenzyme A; DG(18:2(9Z,12Z)/22:0/0:0); Dihydroxyacetone phosphate; Docosanoyl-CoA; Glycerol 3-phosphate; Hydrogen Ion; LPA(18:2(9Z,12Z)/0:0); Linoleoyl-CoA; NAD; NADH; PA(18:2(9Z,12Z)/22:0); Phosphate; TG(18:2(9Z,12Z)/22:0/22:0); Water